One subsystem of SRR9220014.asm1 (Gibbons-Lab/2021_microbiome_course_data), a genome-scale metabolic model of an organism or community that the file does not name: 3 reactions and 5 genes.
The model file names no subsystems; reactions are grouped by the subsystem or pathway that their identifiers have in BiGG, VMH, KEGG or MetaCyc, so a group may be only a fragment of its pathway.

1. Dihydrofolate reductase (NAD+), EC 1.5.1.3
   7,8-Dihydrofolate + H+ + Nicotinamide adenine dinucleotide - reduced => Nicotinamide adenine dinucleotide + 5,6,7,8-Tetrahydrofolate  (cytosol)
   Genes: k141_1971_170 or k141_2383_225

2. Glycine cleavage complex, EC 2.1.2.10
   S Aminomethyldihydrolipoylprotein CH6NS2X + 5,6,7,8-Tetrahydrofolate => Dihydrolipolprotein H2S2X + 5,10-Methylenetetrahydrofolate + Ammonium  (cytosol)
   Genes: k141_1971_263 or (k141_1971_262 and k141_1971_263)

3. FGFT_1
   N1-(5-Phospho-D-ribosyl)glycinamide + H2O + 5,10-Methenyltetrahydrofolate => N2-Formyl-N1-(5-phospho-D-ribosyl)glycinamide + 2 H+ + 5,6,7,8-Tetrahydrofolate  (cytosol)
   Genes: k141_1188_235

Genes: k141_1971_170, k141_2383_225, k141_1188_235, k141_1971_263, k141_1971_262

Subsystem: One carbon pool by folate